Amino sugar and nucleotide sugar metabolism in Homo sapiens
Subsystem of ecModel_batch (SysBioChalmers/EnzymeConstrained_humanModels), a genome-scale metabolic model of Homo sapiens. It holds 38 reactions and 24 genes.

reaction | equation | compartment | EC | gene rule | PMID
HMR_8375 | chitin-component + H2O → N-acetylglucosamine | cytosol | 3.2.1.14 | MANSC1 | -
HMR_4524No1: (No1) | ATP [cytosol] + N-acetylglucosamine [cytosol] + 0.00017514 prot_Q9UJ70 [extracellular] → ADP [cytosol] + H+ [cytosol] + N-acetylglucosamine-6-phosphate [cytosol] | several | - | NAGK | -
arm_HMR_4629: (arm) | H2O + N-acetylglucosamine-6-phosphate → pmet_HMR_4629 | cytosol | - | AMDHD2 or CEMP1 | -
HMR_4629No1: (No1) | pmet_HMR_4629 [cytosol] + 1.0643e-07 prot_Q9Y303 [extracellular] → acetate [cytosol] + glucosamine-6-phosphate [cytosol] | several | - | AMDHD2 | -
arm_HMR_4299: (arm) | glucosamine-6-phosphate + H2O → pmet_HMR_4299 | cytosol | - | GNPDA1 or GNPDA2 | -
HMR_4299No1: (No1) | pmet_HMR_4299 [cytosol] + 1.0684e-06 prot_P46926 [extracellular] → fructose-6-phosphate [cytosol] + H+ [cytosol] + NH3 [cytosol] | several | - | GNPDA1 | -
arm_HMR_4300: (arm) | fructose-6-phosphate + glutamine → pmet_HMR_4300 | cytosol | - | GFPT2 or GFPT1 | -
HMR_4300No1: (No1) | pmet_HMR_4300 [cytosol] + 7.8247e-06 prot_O94808 [extracellular] → glucosamine-6-phosphate [cytosol] + glutamate [cytosol] | several | - | GFPT2 | -
HMR_4628No1: (No1) | acetyl-CoA [cytosol] + glucosamine-6-phosphate [cytosol] + 1.2569e-05 prot_Q96EK6 [extracellular] → CoA [cytosol] + H+ [cytosol] + N-acetylglucosamine-6-phosphate [cytosol] | several | - | GNPNAT1 | -
HMR_4631No1: (No1) | N-acetylglucosamine-6-phosphate [cytosol] + 9.4482e-05 prot_O95394 [extracellular] → N-acetylglucosamine-1-phosphate [cytosol] | several | - | PGM3 | -
arm_HMR_4158: (arm) | H+ + N-acetylglucosamine-1-phosphate + UTP → pmet_HMR_4158 | cytosol | - | UAP1 or UAP1L1 | -
HMR_4158No1: (No1) | pmet_HMR_4158 [cytosol] + 7.8691e-05 prot_Q16222 [extracellular] → PPi [cytosol] + UDP-N-acetylglucosamine [cytosol] | several | - | UAP1 | -
HMR_4526No1: (No1) | H2O [cytosol] + UDP-N-acetylglucosamine [cytosol] + 8.0128e-05 prot_Q9Y223 [extracellular] → H+ [cytosol] + N-acetyl-D-mannosamine [cytosol] + UDP [cytosol] | several | - | GNE | -
HMR_4528No1: (No1) | ATP [cytosol] + N-acetyl-D-mannosamine [cytosol] + 8.0128e-05 prot_Q9Y223 [extracellular] → ADP [cytosol] + H+ [cytosol] + N-acetylmannosamine-6-phosphate [cytosol] | several | - | GNE | -
HMR_4529No1: (No1) | H2O [cytosol] + N-acetylmannosamine-6-phosphate [cytosol] + PEP [cytosol] + 0.00021204 prot_Q9NR45 [extracellular] → N-acetylneuraminate-9-phosphate [cytosol] + Pi [cytosol] | several | - | NANS | -
HMR_4530No1: (No1) | H2O [cytosol] + N-acetylneuraminate-9-phosphate [cytosol] + 2.8607e-07 prot_Q8TBE9 [extracellular] → N-acetylneuraminate [cytosol] + Pi [cytosol] | several | - | NANP | -
HMR_8377No1: (No1) | CTP [cytosol] + N-acetylneuraminate [cytosol] + 7.1408e-05 prot_Q8NFW8 [extracellular] → CMP-N-acetylneuraminate [cytosol] + PPi [cytosol] | several | - | CMAS | -
HMR_4159_REVNo1: (reversible) (No1) | UDP-N-acetylglucosamine [cytosol] + 4.4587e-09 prot_Q14376 [extracellular] → UDP-N-acetyl-D-galactosamine [cytosol] | several | - | GALE | -
HMR_4159No1: (No1) | UDP-N-acetyl-D-galactosamine [cytosol] + 1.1205e-06 prot_Q14376 [extracellular] → UDP-N-acetylglucosamine [cytosol] | several | - | GALE | -
HMR_4158No2: (No2) | pmet_HMR_4158 [cytosol] + 1.1201 prot_Q3KQV9 [extracellular] → PPi [cytosol] + UDP-N-acetylglucosamine [cytosol] | several | - | UAP1L1 | -
HMR_4300No2: (No2) | pmet_HMR_4300 [cytosol] + 7.8247e-06 prot_Q06210 [extracellular] → glucosamine-6-phosphate [cytosol] + glutamate [cytosol] | several | - | GFPT1 | -
HMR_4299No2: (No2) | pmet_HMR_4299 [cytosol] + 1.0684e-06 prot_Q8TDQ7 [extracellular] → fructose-6-phosphate [cytosol] + H+ [cytosol] + NH3 [cytosol] | several | - | GNPDA2 | -
HMR_4629No2: (No2) | pmet_HMR_4629 [cytosol] + 1.0643e-07 prot_Q6PRD7 [extracellular] → acetate [cytosol] + glucosamine-6-phosphate [cytosol] | several | - | CEMP1 | -
arm_HMR_3988: (arm) | chitobiose + H2O → pmet_HMR_3988 | lysosome | - | HEXB or HEXD or HEXA | -
HMR_3988No1: (No1) | pmet_HMR_3988 [lysosome] + 2.0032e-07 prot_P07686 [extracellular] → 2 N-acetylglucosamine [lysosome] | several | - | HEXB | -
HMR_3988No2: (No2) | pmet_HMR_3988 [lysosome] + 2.0032e-07 prot_Q8WVB3 [extracellular] → 2 N-acetylglucosamine [lysosome] | several | - | HEXD | -
HMR_3988No3: (No3) | pmet_HMR_3988 [lysosome] + 2.0032e-07 prot_P06865 [extracellular] → 2 N-acetylglucosamine [lysosome] | several | - | HEXA | -
HMR_4124No1: (No1) | H+ [endoplasmic reticulum] + UDP-glucuronate [endoplasmic reticulum] + 0.00016437 prot_Q8NBZ7 [extracellular] → CO2 [endoplasmic reticulum] + UDP-xylose [endoplasmic reticulum] | several | - | UXS1 | -
arm_HMR_4494: (arm) | ATP + glucosamine → pmet_HMR_4494 | cytosol | - | HKDC1 or HK1 or HK2 | -
HMR_4494No1: (No1) | 4.4587e-06 prot_Q2TB90 [extracellular] + pmet_HMR_4494 [cytosol] → ADP [cytosol] + glucosamine-6-phosphate [cytosol] + H+ [cytosol] | several | - | HKDC1 | -
HMR_4494No2: (No2) | 4.4587e-06 prot_P19367 [extracellular] + pmet_HMR_4494 [cytosol] → ADP [cytosol] + glucosamine-6-phosphate [cytosol] + H+ [cytosol] | several | - | HK1 | -
HMR_4494No3: (No3) | 4.4587e-06 prot_P52789 [extracellular] + pmet_HMR_4494 [cytosol] → ADP [cytosol] + glucosamine-6-phosphate [cytosol] + H+ [cytosol] | several | - | HK2 | -
HMR_4525No1: (No1) | H2O [endoplasmic reticulum] + UDP-N-acetylglucosamine [endoplasmic reticulum] + 8.0128e-05 prot_Q9Y223 [extracellular] → H+ [endoplasmic reticulum] + N-acetyl-D-mannosamine [endoplasmic reticulum] + UDP [endoplasmic reticulum] | several | - | GNE | -
HMR_8371No1: (No1) | H2O [cytosol] + mannose-6-phosphate [cytosol] + PEP [cytosol] + 0.00021204 prot_Q9NR45 [extracellular] → 3-deoxy-D-glycero-D-galacto-2-nonulosonic acid-9-phosphate [cytosol] + Pi [cytosol] | several | - | NANS | -
HMR_4532No1: (No1) | CMP-neuNGc [cytosol] + PPi [cytosol] + 7.1408e-05 prot_Q8NFW8 [extracellular] → CTP [cytosol] + neungc [cytosol] | several | - | CMAS | -
HMR_4532_REVNo1: (reversible) (No1) | CTP [cytosol] + neungc [cytosol] + 7.1408e-05 prot_Q8NFW8 [extracellular] → CMP-neuNGc [cytosol] + PPi [cytosol] | several | - | CMAS | -
HMR_4536No1: (No1) | CMP-N-acetylneuraminate [nucleus] + PPi [nucleus] + 7.1408e-05 prot_Q8NFW8 [extracellular] → CTP [nucleus] + N-acetylneuraminate [nucleus] | several | - | CMAS | -
HMR_4536_REVNo1: (reversible) (No1) | CTP [nucleus] + N-acetylneuraminate [nucleus] + 7.1408e-05 prot_Q8NFW8 [extracellular] → CMP-N-acetylneuraminate [nucleus] + PPi [nucleus] | several | - | CMAS | -